One subsystem of 1262848.0 (lanl/friendlyNets), a genome-scale metabolic model of Clostridium sp. CAG:964: 18 reactions and 16 genes.
The model file names no subsystems; reactions are grouped by the subsystem or pathway that their identifiers have in BiGG, VMH, KEGG or MetaCyc, so a group may be only a fragment of its pathway.

reaction | equation | compartment | EC | gene rule | PMID
ATP:shikimate 3-phosphotransferase | Shikimate + ATP -> 3-phosphoshikimate + ADP + H+ | cytosol | 2.7.1.71 | CDC79417.1 | -
Phosphoenolpyruvate:3-phosphoshikimate 5-O-(1-carboxyvinyl)-transferase | Phosphoenolpyruvate + 3-phosphoshikimate <-> Phosphate + 5-O--1-Carboxyvinyl-3-phosphoshikimate | cytosol | 2.5.1.19 | CDC79518.1 | -
5-O-(1-Carboxyvinyl)-3-phosphoshikimate phosphate-lyase (chorismate-forming) | 5-O--1-Carboxyvinyl-3-phosphoshikimate -> Phosphate + Chorismate | cytosol | 4.2.3.5 | CDC79520.1 | -
Chorismate pyruvate-lyase (amino-accepting) | Chorismate + L-Glutamine -> Anthranilate + Pyruvate + L-Glutamate + H+ | cytosol | 4.1.3.27 | CDC83001.1 and CDC83002.1 | -
N-(5-Phospho-D-ribosyl)anthranilate:pyrophosphate phosphoribosyl-transferase | Anthranilate + PRPP -> PPi + H+ + N-5-phosphoribosyl-anthranilate | cytosol | 2.4.2.18 | CDC83004.1 | -
N-(5-Phospho-beta-D-ribosyl)anthranilate ketol-isomerase | N-5-phosphoribosyl-anthranilate <-> 1-(2-carboxyphenylamino)-1-deoxyribulose 5-phosphate | cytosol | 5.3.1.24 | CDC83007.1 | -
1-(2-Carboxyphenylamino)-1-deoxy-D-ribulose-5-phosphate carboxy-lyase(cyclizing) | H+ + 1-(2-carboxyphenylamino)-1-deoxyribulose 5-phosphate -> H2O + CO2 + Indoleglycerol phosphate | cytosol | 4.1.1.48 | CDC83005.1 | -
(1S,2R)-1-C-(indol-3-yl)glycerol 3-phosphate D-glyceraldehyde-3-phosphate-lyase | Indoleglycerol phosphate <-> Glyceraldehyde3-phosphate + indol | cytosol | 4.1.2.8, 4.2.1.20 | CDC83009.1 and CDC83011.1 | -
L-serine hydro-lyase (adding indole; L-tryptophan-forming) | L-Serine + indol -> L-Tryptophan + H2O | cytosol | 4.2.1.122, 4.2.1.20 | CDC83009.1 and CDC83011.1 | -
Chorismate pyruvatemutase | Chorismate -> Prephenate | cytosol | 5.4.99.5 | CDC79522.1 or CDC79522.1 | -
Prephenate:NAD+ oxidoreductase(decarboxylating) | NAD + Prephenate -> NADH + p-hydroxyphenylpyruvate + CO2 | cytosol | 1.3.1.12 | CDC79514.1 or CDC79518.1 | -
Prephenate:NADP+ oxidoreductase(decarboxylating) | NADP + Prephenate -> NADPH + CO2 + p-hydroxyphenylpyruvate | cytosol | 1.3.1.13 | CDC79514.1 | -
prephenate hydro-lyase (decarboxylating; phenylpyruvate-forming) | H+ + Prephenate -> Phenylpyruvate + H2O + CO2 | cytosol | 4.2.1.51, 4.2.1.91 | CDC79522.1 or CDC79522.1 | -
chorismate pyruvate-lyase (amino-accepting; anthranilate-forming) | NH3 + Chorismate -> H2O + Pyruvate + H+ + Anthranilate | cytosol | 4.1.3.27 | CDC83001.1 and CDC83002.1 | -
Shikimate:NADP+ 3-oxidoreductase | NADP + Shikimate <-> 3-Dehydroshikimate + NADPH + H+ | cytosol | 1.1.1.25, 1.1.1.282 | CDC79415.1 | -
Phosphoenolpyruvate:D-erythrose-4-phosphate C-(1-carboxyvinyl)transferase (phosphate hydrolysing, 2-carboxy-2-oxoethyl-forming) | H2O + Phosphoenolpyruvate + D-Erythrose4-phosphate -> Phosphate + DAHP | cytosol | 2.5.1.54, 4.1.2.15 | CDC79512.1 | -
2-Dehydro-3-deoxy-D-arabino-heptonate 7-phosphate phosphate-lyase (cyclyzing) | DAHP -> 5-Dehydroquinate + Phosphate | cytosol | 4.2.3.4 | CDC79516.1 | -
3-Dehydroquinate hydro-lyase | 5-Dehydroquinate -> H2O + 3-Dehydroshikimate | cytosol | 4.2.1.10 | CDC78061.1 | -

Genes: CDC83009.1, CDC83011.1, CDC79417.1, CDC79514.1, CDC79518.1, CDC79516.1, CDC83001.1, CDC83002.1, CDC79522.1, CDC79415.1, CDC79520.1, CDC83007.1, CDC83004.1, CDC78061.1, CDC79512.1, CDC83005.1

Subsystem: Phenylalanine, tyrosine and tryptophan biosynthesis